Gut microbiome atlas model msp_0019: Vitamin B6 metabolism
Organism: Bacteroides faecis (metagenomic species pangenome msp_0019)
13 reactions.
The model file names no subsystems; reactions are grouped by the subsystem or pathway that their identifiers have in BiGG, VMH, KEGG or MetaCyc, so a group may be only a fragment of its pathway.

- H2O + O2 + PM → NH3 + H2O2 + Pyridoxal in the cytosol. Pyridoxamine:oxygen oxidoreductase (deaminating) (EC 1.4.3.5), no gene assigned.
- ATP + Pyridoxal → ADP + Pyridoxal phosphate in the cytosol. ATP:pyridoxal 5'-phosphotransferase (EC 2.7.1.35), no gene assigned.
- O2 + Pyridoxol → H2O2 + Pyridoxal in the cytosol. Pyridoxine:oxygen oxidoreductase (deaminating) (EC 1.1.3.12, 1.4.3.5), no gene assigned.
- ATP + Pyridoxol → ADP + Pyridoxine phosphate in the cytosol. ATP:pyridoxal 5'-phosphotransferase (EC 2.7.1.35), no gene assigned.
- O2 + Pyridoxine phosphate → Pyridoxal phosphate + H2O2 in the cytosol. Pyridoxine 5-phosphate:oxygen oxidoreductase (deaminating) (EC 1.4.3.5), no gene assigned.
- ATP + PM → ADP + Pyridoxamine phosphate in the cytosol. ATP:pyridoxal 5'-phosphotransferase (EC 2.7.1.35), no gene assigned.
- H2O + O2 + Pyridoxamine phosphate → NH3 + Pyridoxal phosphate + H2O2 in the cytosol. Pyridoxamine-5'-phosphate:oxygen oxidoreductase (deaminating) (EC 1.4.3.5), no gene assigned.
- NAD + 4-Phosphoerythronate ⇌ NADH + H+ + 2-Oxo-3-hydroxy-4-phosphobutanoate in the cytosol. 4-phospho-D-erythronate:NAD+ 2-oxidoreductase (EC 1.1.1.290), no gene assigned.
- 2-Oxoglutarate + 4-(Phosphonooxy)-threonine ⇌ L-Glutamate + 2-Oxo-3-hydroxy-4-phosphobutanoate in the cytosol. O-Phospho-4-hydroxy-L-threonine:2-oxoglutarate aminotransferase (EC 2.6.1.52), no gene assigned.
- H2O + 4-(Phosphonooxy)-threonine → Phosphate + H+ + 4-Hydroxy-L-threonine in the cytosol. O-Phospho-4-hydroxy-L-threonine phospho-lyase (adding water) (EC 4.2.3.1), no gene assigned.
- NAD + 4-(Phosphonooxy)-threonine ⇌ NADH + H+ + 2-Amino-3-oxo-4-phosphonooxybutyrate in the cytosol. NAD-dependent threonine 4-phosphate dehydrogenase (EC 1.1.1.262), no gene assigned.
- H+ + 2-Amino-3-oxo-4-phosphonooxybutyrate → CO2 + 3-Amino-2-oxopropyl phosphate in the cytosol. rxn05116, no gene assigned.
- 1-deoxy-D-xylulose5-phosphate + 3-Amino-2-oxopropyl phosphate → 2 H2O + Phosphate + 2 H+ + Pyridoxine phosphate in the cytosol. pyridoxine 5'-phosphate synthase (EC 2.6.99.2), no gene assigned.